One subsystem of Model Exported from COBRA Toolbox (emilpaulitz/PCM), a genome-scale metabolic model of an organism or community that the file does not name: 5926 reactions and 125 genes (part 47 of 225).

1812. photosystem II, EC 1.10.3.9
   2 H2O, water [chloroplast] + 4 H+, proton [chloroplast] + 4 Photon [chloroplast] + 2 Plastoquinone-9 [chloroplast] + 0.00847227 prot_G00024 [chloroplast] + 0.00585607 prot_G00137 [chloroplast] + 0.00852701 prot_G00232 [chloroplast] + 0.0043989 prot_G00284 [chloroplast] + 0.00411388 prot_G00503 [chloroplast] + 0.00354605 prot_G00579 [chloroplast] + 0.00334461 prot_G00816 [chloroplast] + 0.00747528 prot_G01199 [chloroplast] + 0.0106338 prot_G01365 [chloroplast] + 0.0118793 prot_G01575 [chloroplast] + 0.0033811 prot_G01722 [chloroplast] + 0.0170967 prot_G01731 [chloroplast] + 0.014829 prot_G01779 [chloroplast] + 0.0144323 prot_P56761 [chloroplast] + 0.00342562 prot_P56779 [chloroplast] + 0.00150243 prot_P56781 [chloroplast] + 0.0025454 prot_P56782 [chloroplast] + 0.00239724 prot_P56790 [chloroplast] + 0.00163125 prot_P60129 [chloroplast] + 0.00139477 prot_P61839 [chloroplast] + 0.00161446 prot_P62095 [chloroplast] + 0.00152104 prot_P62100 [chloroplast] + 0.00138054 prot_P62109 [chloroplast] + 0.00172321 prot_P62113 [chloroplast] -> O2, oxygen [chloroplast] + 4 H+, proton [thylakoidLumen] + 2 Plastoquinol-9 [chloroplast]
   Genes: ATTanz_1_CG10110 and ATTanz_1_CG10430 and ATTanz_1_CG11450 and ATTanz_1_CG11460 and ATTanz_1_1G15490 and ATTanz_1_1G42390 and ATTanz_1_1G59910 and ATTanz_1_1G70640 and ATTanz_1_2G14190 and ATTanz_1_2G29960 and ATTanz_1_3G30260 and ATTanz_1_4G14150 and ATTanz_1_5G66040 and AtCg00070 and AtCg00080 and AtCg00220 and AtCg00270 and AtCg00300 and AtCg00550 and AtCg00560 and AtCg00570 and AtCg00580 and AtCg00690 and AtCg00700
   KEGG R09503; MetaNetX MNXR112923

1813. photosystem II, EC 1.10.3.9
   2 H2O, water [chloroplast] + 4 H+, proton [chloroplast] + 4 Photon [chloroplast] + 2 Plastoquinone-9 [chloroplast] + 0.00847227 prot_G00024 [chloroplast] + 0.00585607 prot_G00137 [chloroplast] + 0.00852701 prot_G00232 [chloroplast] + 0.0043989 prot_G00284 [chloroplast] + 0.00411388 prot_G00503 [chloroplast] + 0.00354605 prot_G00579 [chloroplast] + 0.00334461 prot_G00816 [chloroplast] + 0.00721216 prot_G01079 [chloroplast] + 0.0106338 prot_G01365 [chloroplast] + 0.0162694 prot_G01576 [chloroplast] + 0.0266649 prot_G01698 [chloroplast] + 0.0118793 prot_G01761 [chloroplast] + 0.0033811 prot_G01765 [chloroplast] + 0.0144323 prot_P56761 [chloroplast] + 0.00342562 prot_P56779 [chloroplast] + 0.00150243 prot_P56781 [chloroplast] + 0.0025454 prot_P56782 [chloroplast] + 0.00239724 prot_P56790 [chloroplast] + 0.00163125 prot_P60129 [chloroplast] + 0.00139477 prot_P61839 [chloroplast] + 0.00161446 prot_P62095 [chloroplast] + 0.00152104 prot_P62100 [chloroplast] + 0.00138054 prot_P62109 [chloroplast] + 0.00172321 prot_P62113 [chloroplast] -> O2, oxygen [chloroplast] + 4 H+, proton [thylakoidLumen] + 2 Plastoquinol-9 [chloroplast]
   Genes: ATTanz_1_CG10540 and ATTanz_1_CG10730 and ATTanz_1_CG11360 and ATTanz_1_CG12230 and ATTanz_1_1G15490 and ATTanz_1_1G42390 and ATTanz_1_1G59910 and ATTanz_1_1G70640 and ATTanz_1_2G14190 and ATTanz_1_2G29960 and ATTanz_1_3G30260 and ATTanz_1_4G28350 and ATTanz_1_5G66040 and AtCg00070 and AtCg00080 and AtCg00220 and AtCg00270 and AtCg00300 and AtCg00550 and AtCg00560 and AtCg00570 and AtCg00580 and AtCg00690 and AtCg00700
   KEGG R09503; MetaNetX MNXR112923

1814. photosystem II, EC 1.10.3.9
   2 H2O, water [chloroplast] + 4 H+, proton [chloroplast] + 4 Photon [chloroplast] + 2 Plastoquinone-9 [chloroplast] + 0.00847227 prot_G00024 [chloroplast] + 0.00585607 prot_G00137 [chloroplast] + 0.00852701 prot_G00232 [chloroplast] + 0.0043989 prot_G00284 [chloroplast] + 0.00411388 prot_G00503 [chloroplast] + 0.00354605 prot_G00579 [chloroplast] + 0.00334461 prot_G00816 [chloroplast] + 0.00747528 prot_G01199 [chloroplast] + 0.0106338 prot_G01365 [chloroplast] + 0.0170967 prot_G01673 [chloroplast] + 0.0033811 prot_G01684 [chloroplast] + 0.0266649 prot_G01696 [chloroplast] + 0.0118793 prot_G01726 [chloroplast] + 0.0144323 prot_P56761 [chloroplast] + 0.00342562 prot_P56779 [chloroplast] + 0.00150243 prot_P56781 [chloroplast] + 0.0025454 prot_P56782 [chloroplast] + 0.00239724 prot_P56790 [chloroplast] + 0.00163125 prot_P60129 [chloroplast] + 0.00139477 prot_P61839 [chloroplast] + 0.00161446 prot_P62095 [chloroplast] + 0.00152104 prot_P62100 [chloroplast] + 0.00138054 prot_P62109 [chloroplast] + 0.00172321 prot_P62113 [chloroplast] -> O2, oxygen [chloroplast] + 4 H+, proton [thylakoidLumen] + 2 Plastoquinol-9 [chloroplast]
   Genes: ATTanz_1_CG10040 and ATTanz_1_CG10590 and ATTanz_1_CG11250 and ATTanz_1_CG11570 and ATTanz_1_1G15490 and ATTanz_1_1G42390 and ATTanz_1_1G59910 and ATTanz_1_1G70640 and ATTanz_1_2G14190 and ATTanz_1_2G29960 and ATTanz_1_3G30260 and ATTanz_1_4G14150 and ATTanz_1_5G66040 and AtCg00070 and AtCg00080 and AtCg00220 and AtCg00270 and AtCg00300 and AtCg00550 and AtCg00560 and AtCg00570 and AtCg00580 and AtCg00690 and AtCg00700
   KEGG R09503; MetaNetX MNXR112923

1815. photosystem II, EC 1.10.3.9
   2 H2O, water [chloroplast] + 4 H+, proton [chloroplast] + 4 Photon [chloroplast] + 2 Plastoquinone-9 [chloroplast] + 0.00847227 prot_G00024 [chloroplast] + 0.00585607 prot_G00137 [chloroplast] + 0.00852701 prot_G00232 [chloroplast] + 0.0043989 prot_G00284 [chloroplast] + 0.00411388 prot_G00503 [chloroplast] + 0.00354605 prot_G00579 [chloroplast] + 0.00334461 prot_G00816 [chloroplast] + 0.00747528 prot_G01199 [chloroplast] + 0.0106338 prot_G01365 [chloroplast] + 0.0266649 prot_G01619 [chloroplast] + 0.0033811 prot_G01722 [chloroplast] + 0.0118793 prot_G01726 [chloroplast] + 0.0170967 prot_G01731 [chloroplast] + 0.0144323 prot_P56761 [chloroplast] + 0.00342562 prot_P56779 [chloroplast] + 0.00150243 prot_P56781 [chloroplast] + 0.0025454 prot_P56782 [chloroplast] + 0.00239724 prot_P56790 [chloroplast] + 0.00163125 prot_P60129 [chloroplast] + 0.00139477 prot_P61839 [chloroplast] + 0.00161446 prot_P62095 [chloroplast] + 0.00152104 prot_P62100 [chloroplast] + 0.00138054 prot_P62109 [chloroplast] + 0.00172321 prot_P62113 [chloroplast] -> O2, oxygen [chloroplast] + 4 H+, proton [thylakoidLumen] + 2 Plastoquinol-9 [chloroplast]
   Genes: ATTanz_1_CG10040 and ATTanz_1_CG10500 and ATTanz_1_CG11450 and ATTanz_1_CG11460 and ATTanz_1_1G15490 and ATTanz_1_1G42390 and ATTanz_1_1G59910 and ATTanz_1_1G70640 and ATTanz_1_2G14190 and ATTanz_1_2G29960 and ATTanz_1_3G30260 and ATTanz_1_4G14150 and ATTanz_1_5G66040 and AtCg00070 and AtCg00080 and AtCg00220 and AtCg00270 and AtCg00300 and AtCg00550 and AtCg00560 and AtCg00570 and AtCg00580 and AtCg00690 and AtCg00700
   KEGG R09503; MetaNetX MNXR112923

1816. photosystem II, EC 1.10.3.9
   2 H2O, water [chloroplast] + 4 H+, proton [chloroplast] + 4 Photon [chloroplast] + 2 Plastoquinone-9 [chloroplast] + 0.00847227 prot_G00024 [chloroplast] + 0.00585607 prot_G00137 [chloroplast] + 0.00852701 prot_G00232 [chloroplast] + 0.0043989 prot_G00284 [chloroplast] + 0.00411388 prot_G00503 [chloroplast] + 0.00354605 prot_G00579 [chloroplast] + 0.00334461 prot_G00816 [chloroplast] + 0.00747528 prot_G01199 [chloroplast] + 0.0106338 prot_G01365 [chloroplast] + 0.0106965 prot_G01588 [chloroplast] + 0.0033811 prot_G01636 [chloroplast] + 0.0266649 prot_G01696 [chloroplast] + 0.0170967 prot_G01731 [chloroplast] + 0.0144323 prot_P56761 [chloroplast] + 0.00342562 prot_P56779 [chloroplast] + 0.00150243 prot_P56781 [chloroplast] + 0.0025454 prot_P56782 [chloroplast] + 0.00239724 prot_P56790 [chloroplast] + 0.00163125 prot_P60129 [chloroplast] + 0.00139477 prot_P61839 [chloroplast] + 0.00161446 prot_P62095 [chloroplast] + 0.00152104 prot_P62100 [chloroplast] + 0.00138054 prot_P62109 [chloroplast] + 0.00172321 prot_P62113 [chloroplast] -> O2, oxygen [chloroplast] + 4 H+, proton [thylakoidLumen] + 2 Plastoquinol-9 [chloroplast]
   Genes: ATTanz_1_CG10360 and ATTanz_1_CG10590 and ATTanz_1_CG11040 and ATTanz_1_CG11450 and ATTanz_1_1G15490 and ATTanz_1_1G42390 and ATTanz_1_1G59910 and ATTanz_1_1G70640 and ATTanz_1_2G14190 and ATTanz_1_2G29960 and ATTanz_1_3G30260 and ATTanz_1_4G14150 and ATTanz_1_5G66040 and AtCg00070 and AtCg00080 and AtCg00220 and AtCg00270 and AtCg00300 and AtCg00550 and AtCg00560 and AtCg00570 and AtCg00580 and AtCg00690 and AtCg00700
   KEGG R09503; MetaNetX MNXR112923

1817. photosystem II, EC 1.10.3.9
   2 H2O, water [chloroplast] + 4 H+, proton [chloroplast] + 4 Photon [chloroplast] + 2 Plastoquinone-9 [chloroplast] + 0.00847227 prot_G00024 [chloroplast] + 0.00585607 prot_G00137 [chloroplast] + 0.00852701 prot_G00232 [chloroplast] + 0.0043989 prot_G00284 [chloroplast] + 0.00411388 prot_G00503 [chloroplast] + 0.00354605 prot_G00579 [chloroplast] + 0.00334461 prot_G00816 [chloroplast] + 0.00747528 prot_G01199 [chloroplast] + 0.0106338 prot_G01365 [chloroplast] + 0.0106965 prot_G01588 [chloroplast] + 0.0170967 prot_G01601 [chloroplast] + 0.0266649 prot_G01696 [chloroplast] + 0.0033811 prot_G01722 [chloroplast] + 0.0144323 prot_P56761 [chloroplast] + 0.00342562 prot_P56779 [chloroplast] + 0.00150243 prot_P56781 [chloroplast] + 0.0025454 prot_P56782 [chloroplast] + 0.00239724 prot_P56790 [chloroplast] + 0.00163125 prot_P60129 [chloroplast] + 0.00139477 prot_P61839 [chloroplast] + 0.00161446 prot_P62095 [chloroplast] + 0.00152104 prot_P62100 [chloroplast] + 0.00138054 prot_P62109 [chloroplast] + 0.00172321 prot_P62113 [chloroplast] -> O2, oxygen [chloroplast] + 4 H+, proton [thylakoidLumen] + 2 Plastoquinol-9 [chloroplast]
   Genes: ATTanz_1_CG10360 and ATTanz_1_CG10590 and ATTanz_1_CG11030 and ATTanz_1_CG11460 and ATTanz_1_1G15490 and ATTanz_1_1G42390 and ATTanz_1_1G59910 and ATTanz_1_1G70640 and ATTanz_1_2G14190 and ATTanz_1_2G29960 and ATTanz_1_3G30260 and ATTanz_1_4G14150 and ATTanz_1_5G66040 and AtCg00070 and AtCg00080 and AtCg00220 and AtCg00270 and AtCg00300 and AtCg00550 and AtCg00560 and AtCg00570 and AtCg00580 and AtCg00690 and AtCg00700
   KEGG R09503; MetaNetX MNXR112923

1818. photosystem II, EC 1.10.3.9
   2 H2O, water [chloroplast] + 4 H+, proton [chloroplast] + 4 Photon [chloroplast] + 2 Plastoquinone-9 [chloroplast] + 0.00847227 prot_G00024 [chloroplast] + 0.00585607 prot_G00137 [chloroplast] + 0.00852701 prot_G00232 [chloroplast] + 0.0043989 prot_G00284 [chloroplast] + 0.00411388 prot_G00503 [chloroplast] + 0.00354605 prot_G00579 [chloroplast] + 0.00334461 prot_G00816 [chloroplast] + 0.00747528 prot_G01199 [chloroplast] + 0.0106338 prot_G01365 [chloroplast] + 0.0118793 prot_G01589 [chloroplast] + 0.0170967 prot_G01601 [chloroplast] + 0.0033811 prot_G01684 [chloroplast] + 0.0266649 prot_G01698 [chloroplast] + 0.0144323 prot_P56761 [chloroplast] + 0.00342562 prot_P56779 [chloroplast] + 0.00150243 prot_P56781 [chloroplast] + 0.0025454 prot_P56782 [chloroplast] + 0.00239724 prot_P56790 [chloroplast] + 0.00163125 prot_P60129 [chloroplast] + 0.00139477 prot_P61839 [chloroplast] + 0.00161446 prot_P62095 [chloroplast] + 0.00152104 prot_P62100 [chloroplast] + 0.00138054 prot_P62109 [chloroplast] + 0.00172321 prot_P62113 [chloroplast] -> O2, oxygen [chloroplast] + 4 H+, proton [thylakoidLumen] + 2 Plastoquinol-9 [chloroplast]
   Genes: ATTanz_1_CG10300 and ATTanz_1_CG10540 and ATTanz_1_CG11030 and ATTanz_1_CG11570 and ATTanz_1_1G15490 and ATTanz_1_1G42390 and ATTanz_1_1G59910 and ATTanz_1_1G70640 and ATTanz_1_2G14190 and ATTanz_1_2G29960 and ATTanz_1_3G30260 and ATTanz_1_4G14150 and ATTanz_1_5G66040 and AtCg00070 and AtCg00080 and AtCg00220 and AtCg00270 and AtCg00300 and AtCg00550 and AtCg00560 and AtCg00570 and AtCg00580 and AtCg00690 and AtCg00700
   KEGG R09503; MetaNetX MNXR112923

1819. photosystem II, EC 1.10.3.9
   2 H2O, water [chloroplast] + 4 H+, proton [chloroplast] + 4 Photon [chloroplast] + 2 Plastoquinone-9 [chloroplast] + 0.00847227 prot_G00024 [chloroplast] + 0.00585607 prot_G00137 [chloroplast] + 0.00852701 prot_G00232 [chloroplast] + 0.0043989 prot_G00284 [chloroplast] + 0.00411388 prot_G00503 [chloroplast] + 0.00354605 prot_G00579 [chloroplast] + 0.00334461 prot_G00816 [chloroplast] + 0.00747528 prot_G01199 [chloroplast] + 0.0106338 prot_G01365 [chloroplast] + 0.0118793 prot_G01589 [chloroplast] + 0.0033811 prot_G01765 [chloroplast] + 0.0167511 prot_G01767 [chloroplast] + 0.014829 prot_G01779 [chloroplast] + 0.0144323 prot_P56761 [chloroplast] + 0.00342562 prot_P56779 [chloroplast] + 0.00150243 prot_P56781 [chloroplast] + 0.0025454 prot_P56782 [chloroplast] + 0.00239724 prot_P56790 [chloroplast] + 0.00163125 prot_P60129 [chloroplast] + 0.00139477 prot_P61839 [chloroplast] + 0.00161446 prot_P62095 [chloroplast] + 0.00152104 prot_P62100 [chloroplast] + 0.00138054 prot_P62109 [chloroplast] + 0.00172321 prot_P62113 [chloroplast] -> O2, oxygen [chloroplast] + 4 H+, proton [thylakoidLumen] + 2 Plastoquinol-9 [chloroplast]
   Genes: ATTanz_1_CG10300 and ATTanz_1_CG10430 and ATTanz_1_CG11350 and ATTanz_1_CG11360 and ATTanz_1_1G15490 and ATTanz_1_1G42390 and ATTanz_1_1G59910 and ATTanz_1_1G70640 and ATTanz_1_2G14190 and ATTanz_1_2G29960 and ATTanz_1_3G30260 and ATTanz_1_4G14150 and ATTanz_1_5G66040 and AtCg00070 and AtCg00080 and AtCg00220 and AtCg00270 and AtCg00300 and AtCg00550 and AtCg00560 and AtCg00570 and AtCg00580 and AtCg00690 and AtCg00700
   KEGG R09503; MetaNetX MNXR112923

1820. photosystem II, EC 1.10.3.9
   2 H2O, water [chloroplast] + 4 H+, proton [chloroplast] + 4 Photon [chloroplast] + 2 Plastoquinone-9 [chloroplast] + 0.00847227 prot_G00024 [chloroplast] + 0.00585607 prot_G00137 [chloroplast] + 0.00852701 prot_G00232 [chloroplast] + 0.0043989 prot_G00284 [chloroplast] + 0.00411388 prot_G00503 [chloroplast] + 0.00354605 prot_G00579 [chloroplast] + 0.00334461 prot_G00816 [chloroplast] + 0.00747528 prot_G01199 [chloroplast] + 0.0106338 prot_G01365 [chloroplast] + 0.0118793 prot_G01589 [chloroplast] + 0.0033811 prot_G01664 [chloroplast] + 0.0170967 prot_G01731 [chloroplast] + 0.014829 prot_G01779 [chloroplast] + 0.0144323 prot_P56761 [chloroplast] + 0.00342562 prot_P56779 [chloroplast] + 0.00150243 prot_P56781 [chloroplast] + 0.0025454 prot_P56782 [chloroplast] + 0.00239724 prot_P56790 [chloroplast] + 0.00163125 prot_P60129 [chloroplast] + 0.00139477 prot_P61839 [chloroplast] + 0.00161446 prot_P62095 [chloroplast] + 0.00152104 prot_P62100 [chloroplast] + 0.00138054 prot_P62109 [chloroplast] + 0.00172321 prot_P62113 [chloroplast] -> O2, oxygen [chloroplast] + 4 H+, proton [thylakoidLumen] + 2 Plastoquinol-9 [chloroplast]
   Genes: ATTanz_1_CG10300 and ATTanz_1_CG10430 and ATTanz_1_CG11260 and ATTanz_1_CG11450 and ATTanz_1_1G15490 and ATTanz_1_1G42390 and ATTanz_1_1G59910 and ATTanz_1_1G70640 and ATTanz_1_2G14190 and ATTanz_1_2G29960 and ATTanz_1_3G30260 and ATTanz_1_4G14150 and ATTanz_1_5G66040 and AtCg00070 and AtCg00080 and AtCg00220 and AtCg00270 and AtCg00300 and AtCg00550 and AtCg00560 and AtCg00570 and AtCg00580 and AtCg00690 and AtCg00700
   KEGG R09503; MetaNetX MNXR112923

1821. photosystem II, EC 1.10.3.9
   2 H2O, water [chloroplast] + 4 H+, proton [chloroplast] + 4 Photon [chloroplast] + 2 Plastoquinone-9 [chloroplast] + 0.00847227 prot_G00024 [chloroplast] + 0.00585607 prot_G00137 [chloroplast] + 0.00852701 prot_G00232 [chloroplast] + 0.0043989 prot_G00284 [chloroplast] + 0.00411388 prot_G00503 [chloroplast] + 0.00354605 prot_G00579 [chloroplast] + 0.00334461 prot_G00816 [chloroplast] + 0.00747528 prot_G01199 [chloroplast] + 0.0106338 prot_G01365 [chloroplast] + 0.0118793 prot_G01589 [chloroplast] + 0.0170967 prot_G01673 [chloroplast] + 0.0033811 prot_G01722 [chloroplast] + 0.014829 prot_G01779 [chloroplast] + 0.0144323 prot_P56761 [chloroplast] + 0.00342562 prot_P56779 [chloroplast] + 0.00150243 prot_P56781 [chloroplast] + 0.0025454 prot_P56782 [chloroplast] + 0.00239724 prot_P56790 [chloroplast] + 0.00163125 prot_P60129 [chloroplast] + 0.00139477 prot_P61839 [chloroplast] + 0.00161446 prot_P62095 [chloroplast] + 0.00152104 prot_P62100 [chloroplast] + 0.00138054 prot_P62109 [chloroplast] + 0.00172321 prot_P62113 [chloroplast] -> O2, oxygen [chloroplast] + 4 H+, proton [thylakoidLumen] + 2 Plastoquinol-9 [chloroplast]
   Genes: ATTanz_1_CG10300 and ATTanz_1_CG10430 and ATTanz_1_CG11250 and ATTanz_1_CG11460 and ATTanz_1_1G15490 and ATTanz_1_1G42390 and ATTanz_1_1G59910 and ATTanz_1_1G70640 and ATTanz_1_2G14190 and ATTanz_1_2G29960 and ATTanz_1_3G30260 and ATTanz_1_4G14150 and ATTanz_1_5G66040 and AtCg00070 and AtCg00080 and AtCg00220 and AtCg00270 and AtCg00300 and AtCg00550 and AtCg00560 and AtCg00570 and AtCg00580 and AtCg00690 and AtCg00700
   KEGG R09503; MetaNetX MNXR112923

1822. photosystem II, EC 1.10.3.9
   2 H2O, water [chloroplast] + 4 H+, proton [chloroplast] + 4 Photon [chloroplast] + 2 Plastoquinone-9 [chloroplast] + 0.00847227 prot_G00024 [chloroplast] + 0.00585607 prot_G00137 [chloroplast] + 0.00852701 prot_G00232 [chloroplast] + 0.0043989 prot_G00284 [chloroplast] + 0.00411388 prot_G00503 [chloroplast] + 0.00354605 prot_G00579 [chloroplast] + 0.00334461 prot_G00816 [chloroplast] + 0.00747528 prot_G01199 [chloroplast] + 0.0106338 prot_G01365 [chloroplast] + 0.0266649 prot_G01698 [chloroplast] + 0.0118793 prot_G01706 [chloroplast] + 0.0033811 prot_G01765 [chloroplast] + 0.0167511 prot_G01767 [chloroplast] + 0.0144323 prot_P56761 [chloroplast] + 0.00342562 prot_P56779 [chloroplast] + 0.00150243 prot_P56781 [chloroplast] + 0.0025454 prot_P56782 [chloroplast] + 0.00239724 prot_P56790 [chloroplast] + 0.00163125 prot_P60129 [chloroplast] + 0.00139477 prot_P61839 [chloroplast] + 0.00161446 prot_P62095 [chloroplast] + 0.00152104 prot_P62100 [chloroplast] + 0.00138054 prot_P62109 [chloroplast] + 0.00172321 prot_P62113 [chloroplast] -> O2, oxygen [chloroplast] + 4 H+, proton [thylakoidLumen] + 2 Plastoquinol-9 [chloroplast]
   Genes: ATTanz_1_CG10190 and ATTanz_1_CG10540 and ATTanz_1_CG11350 and ATTanz_1_CG11360 and ATTanz_1_1G15490 and ATTanz_1_1G42390 and ATTanz_1_1G59910 and ATTanz_1_1G70640 and ATTanz_1_2G14190 and ATTanz_1_2G29960 and ATTanz_1_3G30260 and ATTanz_1_4G14150 and ATTanz_1_5G66040 and AtCg00070 and AtCg00080 and AtCg00220 and AtCg00270 and AtCg00300 and AtCg00550 and AtCg00560 and AtCg00570 and AtCg00580 and AtCg00690 and AtCg00700
   KEGG R09503; MetaNetX MNXR112923

1823. photosystem II, EC 1.10.3.9
   2 H2O, water [chloroplast] + 4 H+, proton [chloroplast] + 4 Photon [chloroplast] + 2 Plastoquinone-9 [chloroplast] + 0.00847227 prot_G00024 [chloroplast] + 0.00585607 prot_G00137 [chloroplast] + 0.00852701 prot_G00232 [chloroplast] + 0.0043989 prot_G00284 [chloroplast] + 0.00411388 prot_G00503 [chloroplast] + 0.00354605 prot_G00579 [chloroplast] + 0.00334461 prot_G00816 [chloroplast] + 0.00747528 prot_G01199 [chloroplast] + 0.0106338 prot_G01365 [chloroplast] + 0.0033811 prot_G01664 [chloroplast] + 0.0266649 prot_G01698 [chloroplast] + 0.0118793 prot_G01706 [chloroplast] + 0.0170967 prot_G01731 [chloroplast] + 0.0144323 prot_P56761 [chloroplast] + 0.00342562 prot_P56779 [chloroplast] + 0.00150243 prot_P56781 [chloroplast] + 0.0025454 prot_P56782 [chloroplast] + 0.00239724 prot_P56790 [chloroplast] + 0.00163125 prot_P60129 [chloroplast] + 0.00139477 prot_P61839 [chloroplast] + 0.00161446 prot_P62095 [chloroplast] + 0.00152104 prot_P62100 [chloroplast] + 0.00138054 prot_P62109 [chloroplast] + 0.00172321 prot_P62113 [chloroplast] -> O2, oxygen [chloroplast] + 4 H+, proton [thylakoidLumen] + 2 Plastoquinol-9 [chloroplast]
   Genes: ATTanz_1_CG10190 and ATTanz_1_CG10540 and ATTanz_1_CG11260 and ATTanz_1_CG11450 and ATTanz_1_1G15490 and ATTanz_1_1G42390 and ATTanz_1_1G59910 and ATTanz_1_1G70640 and ATTanz_1_2G14190 and ATTanz_1_2G29960 and ATTanz_1_3G30260 and ATTanz_1_4G14150 and ATTanz_1_5G66040 and AtCg00070 and AtCg00080 and AtCg00220 and AtCg00270 and AtCg00300 and AtCg00550 and AtCg00560 and AtCg00570 and AtCg00580 and AtCg00690 and AtCg00700
   KEGG R09503; MetaNetX MNXR112923

1824. photosystem II, EC 1.10.3.9
   2 H2O, water [chloroplast] + 4 H+, proton [chloroplast] + 4 Photon [chloroplast] + 2 Plastoquinone-9 [chloroplast] + 0.00847227 prot_G00024 [chloroplast] + 0.00585607 prot_G00137 [chloroplast] + 0.00852701 prot_G00232 [chloroplast] + 0.0043989 prot_G00284 [chloroplast] + 0.00411388 prot_G00503 [chloroplast] + 0.00354605 prot_G00579 [chloroplast] + 0.00334461 prot_G00816 [chloroplast] + 0.00721216 prot_G01079 [chloroplast] + 0.0106338 prot_G01365 [chloroplast] + 0.0033811 prot_G01636 [chloroplast] + 0.0170967 prot_G01717 [chloroplast] + 0.0118793 prot_G01761 [chloroplast] + 0.014829 prot_G01779 [chloroplast] + 0.0144323 prot_P56761 [chloroplast] + 0.00342562 prot_P56779 [chloroplast] + 0.00150243 prot_P56781 [chloroplast] + 0.0025454 prot_P56782 [chloroplast] + 0.00239724 prot_P56790 [chloroplast] + 0.00163125 prot_P60129 [chloroplast] + 0.00139477 prot_P61839 [chloroplast] + 0.00161446 prot_P62095 [chloroplast] + 0.00152104 prot_P62100 [chloroplast] + 0.00138054 prot_P62109 [chloroplast] + 0.00172321 prot_P62113 [chloroplast] -> O2, oxygen [chloroplast] + 4 H+, proton [thylakoidLumen] + 2 Plastoquinol-9 [chloroplast]
   Genes: ATTanz_1_CG10430 and ATTanz_1_CG11040 and ATTanz_1_CG11150 and ATTanz_1_CG12230 and ATTanz_1_1G15490 and ATTanz_1_1G42390 and ATTanz_1_1G59910 and ATTanz_1_1G70640 and ATTanz_1_2G14190 and ATTanz_1_2G29960 and ATTanz_1_3G30260 and ATTanz_1_4G28350 and ATTanz_1_5G66040 and AtCg00070 and AtCg00080 and AtCg00220 and AtCg00270 and AtCg00300 and AtCg00550 and AtCg00560 and AtCg00570 and AtCg00580 and AtCg00690 and AtCg00700
   KEGG R09503; MetaNetX MNXR112923

1825. photosystem II, EC 1.10.3.9
   2 H2O, water [chloroplast] + 4 H+, proton [chloroplast] + 4 Photon [chloroplast] + 2 Plastoquinone-9 [chloroplast] + 0.00847227 prot_G00024 [chloroplast] + 0.00585607 prot_G00137 [chloroplast] + 0.00852701 prot_G00232 [chloroplast] + 0.0043989 prot_G00284 [chloroplast] + 0.00411388 prot_G00503 [chloroplast] + 0.00354605 prot_G00579 [chloroplast] + 0.00334461 prot_G00816 [chloroplast] + 0.00747528 prot_G01199 [chloroplast] + 0.0106338 prot_G01365 [chloroplast] + 0.0170967 prot_G01673 [chloroplast] + 0.0266649 prot_G01698 [chloroplast] + 0.0118793 prot_G01706 [chloroplast] + 0.0033811 prot_G01722 [chloroplast] + 0.0144323 prot_P56761 [chloroplast] + 0.00342562 prot_P56779 [chloroplast] + 0.00150243 prot_P56781 [chloroplast] + 0.0025454 prot_P56782 [chloroplast] + 0.00239724 prot_P56790 [chloroplast] + 0.00163125 prot_P60129 [chloroplast] + 0.00139477 prot_P61839 [chloroplast] + 0.00161446 prot_P62095 [chloroplast] + 0.00152104 prot_P62100 [chloroplast] + 0.00138054 prot_P62109 [chloroplast] + 0.00172321 prot_P62113 [chloroplast] -> O2, oxygen [chloroplast] + 4 H+, proton [thylakoidLumen] + 2 Plastoquinol-9 [chloroplast]
   Genes: ATTanz_1_CG10190 and ATTanz_1_CG10540 and ATTanz_1_CG11250 and ATTanz_1_CG11460 and ATTanz_1_1G15490 and ATTanz_1_1G42390 and ATTanz_1_1G59910 and ATTanz_1_1G70640 and ATTanz_1_2G14190 and ATTanz_1_2G29960 and ATTanz_1_3G30260 and ATTanz_1_4G14150 and ATTanz_1_5G66040 and AtCg00070 and AtCg00080 and AtCg00220 and AtCg00270 and AtCg00300 and AtCg00550 and AtCg00560 and AtCg00570 and AtCg00580 and AtCg00690 and AtCg00700
   KEGG R09503; MetaNetX MNXR112923

1826. photosystem II, EC 1.10.3.9
   2 H2O, water [chloroplast] + 4 H+, proton [chloroplast] + 4 Photon [chloroplast] + 2 Plastoquinone-9 [chloroplast] + 0.00847227 prot_G00024 [chloroplast] + 0.00585607 prot_G00137 [chloroplast] + 0.00852701 prot_G00232 [chloroplast] + 0.0043989 prot_G00284 [chloroplast] + 0.00411388 prot_G00503 [chloroplast] + 0.00354605 prot_G00579 [chloroplast] + 0.00334461 prot_G00816 [chloroplast] + 0.00747528 prot_G01199 [chloroplast] + 0.0106338 prot_G01365 [chloroplast] + 0.0170967 prot_G01673 [chloroplast] + 0.0033811 prot_G01684 [chloroplast] + 0.0118793 prot_G01706 [chloroplast] + 0.014829 prot_G01779 [chloroplast] + 0.0144323 prot_P56761 [chloroplast] + 0.00342562 prot_P56779 [chloroplast] + 0.00150243 prot_P56781 [chloroplast] + 0.0025454 prot_P56782 [chloroplast] + 0.00239724 prot_P56790 [chloroplast] + 0.00163125 prot_P60129 [chloroplast] + 0.00139477 prot_P61839 [chloroplast] + 0.00161446 prot_P62095 [chloroplast] + 0.00152104 prot_P62100 [chloroplast] + 0.00138054 prot_P62109 [chloroplast] + 0.00172321 prot_P62113 [chloroplast] -> O2, oxygen [chloroplast] + 4 H+, proton [thylakoidLumen] + 2 Plastoquinol-9 [chloroplast]
   Genes: ATTanz_1_CG10190 and ATTanz_1_CG10430 and ATTanz_1_CG11250 and ATTanz_1_CG11570 and ATTanz_1_1G15490 and ATTanz_1_1G42390 and ATTanz_1_1G59910 and ATTanz_1_1G70640 and ATTanz_1_2G14190 and ATTanz_1_2G29960 and ATTanz_1_3G30260 and ATTanz_1_4G14150 and ATTanz_1_5G66040 and AtCg00070 and AtCg00080 and AtCg00220 and AtCg00270 and AtCg00300 and AtCg00550 and AtCg00560 and AtCg00570 and AtCg00580 and AtCg00690 and AtCg00700
   KEGG R09503; MetaNetX MNXR112923

1827. photosystem II, EC 1.10.3.9
   2 H2O, water [chloroplast] + 4 H+, proton [chloroplast] + 4 Photon [chloroplast] + 2 Plastoquinone-9 [chloroplast] + 0.00847227 prot_G00024 [chloroplast] + 0.00585607 prot_G00137 [chloroplast] + 0.00852701 prot_G00232 [chloroplast] + 0.0043989 prot_G00284 [chloroplast] + 0.00411388 prot_G00503 [chloroplast] + 0.00354605 prot_G00579 [chloroplast] + 0.00334461 prot_G00816 [chloroplast] + 0.00747528 prot_G01199 [chloroplast] + 0.0106338 prot_G01365 [chloroplast] + 0.0266649 prot_G01696 [chloroplast] + 0.0118793 prot_G01726 [chloroplast] + 0.0170967 prot_G01731 [chloroplast] + 0.0033811 prot_G01765 [chloroplast] + 0.0144323 prot_P56761 [chloroplast] + 0.00342562 prot_P56779 [chloroplast] + 0.00150243 prot_P56781 [chloroplast] + 0.0025454 prot_P56782 [chloroplast] + 0.00239724 prot_P56790 [chloroplast] + 0.00163125 prot_P60129 [chloroplast] + 0.00139477 prot_P61839 [chloroplast] + 0.00161446 prot_P62095 [chloroplast] + 0.00152104 prot_P62100 [chloroplast] + 0.00138054 prot_P62109 [chloroplast] + 0.00172321 prot_P62113 [chloroplast] -> O2, oxygen [chloroplast] + 4 H+, proton [thylakoidLumen] + 2 Plastoquinol-9 [chloroplast]
   Genes: ATTanz_1_CG10040 and ATTanz_1_CG10590 and ATTanz_1_CG11360 and ATTanz_1_CG11450 and ATTanz_1_1G15490 and ATTanz_1_1G42390 and ATTanz_1_1G59910 and ATTanz_1_1G70640 and ATTanz_1_2G14190 and ATTanz_1_2G29960 and ATTanz_1_3G30260 and ATTanz_1_4G14150 and ATTanz_1_5G66040 and AtCg00070 and AtCg00080 and AtCg00220 and AtCg00270 and AtCg00300 and AtCg00550 and AtCg00560 and AtCg00570 and AtCg00580 and AtCg00690 and AtCg00700
   KEGG R09503; MetaNetX MNXR112923

1828. photosystem II, EC 1.10.3.9
   2 H2O, water [chloroplast] + 4 H+, proton [chloroplast] + 4 Photon [chloroplast] + 2 Plastoquinone-9 [chloroplast] + 0.00847227 prot_G00024 [chloroplast] + 0.00585607 prot_G00137 [chloroplast] + 0.00852701 prot_G00232 [chloroplast] + 0.0043989 prot_G00284 [chloroplast] + 0.00411388 prot_G00503 [chloroplast] + 0.00354605 prot_G00579 [chloroplast] + 0.00334461 prot_G00816 [chloroplast] + 0.00747528 prot_G01199 [chloroplast] + 0.0106338 prot_G01365 [chloroplast] + 0.0266649 prot_G01696 [chloroplast] + 0.0033811 prot_G01722 [chloroplast] + 0.0118793 prot_G01726 [chloroplast] + 0.0167511 prot_G01767 [chloroplast] + 0.0144323 prot_P56761 [chloroplast] + 0.00342562 prot_P56779 [chloroplast] + 0.00150243 prot_P56781 [chloroplast] + 0.0025454 prot_P56782 [chloroplast] + 0.00239724 prot_P56790 [chloroplast] + 0.00163125 prot_P60129 [chloroplast] + 0.00139477 prot_P61839 [chloroplast] + 0.00161446 prot_P62095 [chloroplast] + 0.00152104 prot_P62100 [chloroplast] + 0.00138054 prot_P62109 [chloroplast] + 0.00172321 prot_P62113 [chloroplast] -> O2, oxygen [chloroplast] + 4 H+, proton [thylakoidLumen] + 2 Plastoquinol-9 [chloroplast]
   Genes: ATTanz_1_CG10040 and ATTanz_1_CG10590 and ATTanz_1_CG11350 and ATTanz_1_CG11460 and ATTanz_1_1G15490 and ATTanz_1_1G42390 and ATTanz_1_1G59910 and ATTanz_1_1G70640 and ATTanz_1_2G14190 and ATTanz_1_2G29960 and ATTanz_1_3G30260 and ATTanz_1_4G14150 and ATTanz_1_5G66040 and AtCg00070 and AtCg00080 and AtCg00220 and AtCg00270 and AtCg00300 and AtCg00550 and AtCg00560 and AtCg00570 and AtCg00580 and AtCg00690 and AtCg00700
   KEGG R09503; MetaNetX MNXR112923

1829. photosystem II, EC 1.10.3.9
   2 H2O, water [chloroplast] + 4 H+, proton [chloroplast] + 4 Photon [chloroplast] + 2 Plastoquinone-9 [chloroplast] + 0.00847227 prot_G00024 [chloroplast] + 0.00585607 prot_G00137 [chloroplast] + 0.00852701 prot_G00232 [chloroplast] + 0.0043989 prot_G00284 [chloroplast] + 0.00411388 prot_G00503 [chloroplast] + 0.00354605 prot_G00579 [chloroplast] + 0.00334461 prot_G00816 [chloroplast] + 0.00747528 prot_G01199 [chloroplast] + 0.0106338 prot_G01365 [chloroplast] + 0.0118793 prot_G01706 [chloroplast] + 0.0170967 prot_G01731 [chloroplast] + 0.0033811 prot_G01765 [chloroplast] + 0.014829 prot_G01779 [chloroplast] + 0.0144323 prot_P56761 [chloroplast] + 0.00342562 prot_P56779 [chloroplast] + 0.00150243 prot_P56781 [chloroplast] + 0.0025454 prot_P56782 [chloroplast] + 0.00239724 prot_P56790 [chloroplast] + 0.00163125 prot_P60129 [chloroplast] + 0.00139477 prot_P61839 [chloroplast] + 0.00161446 prot_P62095 [chloroplast] + 0.00152104 prot_P62100 [chloroplast] + 0.00138054 prot_P62109 [chloroplast] + 0.00172321 prot_P62113 [chloroplast] -> O2, oxygen [chloroplast] + 4 H+, proton [thylakoidLumen] + 2 Plastoquinol-9 [chloroplast]
   Genes: ATTanz_1_CG10190 and ATTanz_1_CG10430 and ATTanz_1_CG11360 and ATTanz_1_CG11450 and ATTanz_1_1G15490 and ATTanz_1_1G42390 and ATTanz_1_1G59910 and ATTanz_1_1G70640 and ATTanz_1_2G14190 and ATTanz_1_2G29960 and ATTanz_1_3G30260 and ATTanz_1_4G14150 and ATTanz_1_5G66040 and AtCg00070 and AtCg00080 and AtCg00220 and AtCg00270 and AtCg00300 and AtCg00550 and AtCg00560 and AtCg00570 and AtCg00580 and AtCg00690 and AtCg00700
   KEGG R09503; MetaNetX MNXR112923

1830. photosystem II, EC 1.10.3.9
   2 H2O, water [chloroplast] + 4 H+, proton [chloroplast] + 4 Photon [chloroplast] + 2 Plastoquinone-9 [chloroplast] + 0.00847227 prot_G00024 [chloroplast] + 0.00585607 prot_G00137 [chloroplast] + 0.00852701 prot_G00232 [chloroplast] + 0.0043989 prot_G00284 [chloroplast] + 0.00411388 prot_G00503 [chloroplast] + 0.00354605 prot_G00579 [chloroplast] + 0.00334461 prot_G00816 [chloroplast] + 0.00747528 prot_G01199 [chloroplast] + 0.0106338 prot_G01365 [chloroplast] + 0.0118793 prot_G01706 [chloroplast] + 0.0033811 prot_G01722 [chloroplast] + 0.0167511 prot_G01767 [chloroplast] + 0.014829 prot_G01779 [chloroplast] + 0.0144323 prot_P56761 [chloroplast] + 0.00342562 prot_P56779 [chloroplast] + 0.00150243 prot_P56781 [chloroplast] + 0.0025454 prot_P56782 [chloroplast] + 0.00239724 prot_P56790 [chloroplast] + 0.00163125 prot_P60129 [chloroplast] + 0.00139477 prot_P61839 [chloroplast] + 0.00161446 prot_P62095 [chloroplast] + 0.00152104 prot_P62100 [chloroplast] + 0.00138054 prot_P62109 [chloroplast] + 0.00172321 prot_P62113 [chloroplast] -> O2, oxygen [chloroplast] + 4 H+, proton [thylakoidLumen] + 2 Plastoquinol-9 [chloroplast]
   Genes: ATTanz_1_CG10190 and ATTanz_1_CG10430 and ATTanz_1_CG11350 and ATTanz_1_CG11460 and ATTanz_1_1G15490 and ATTanz_1_1G42390 and ATTanz_1_1G59910 and ATTanz_1_1G70640 and ATTanz_1_2G14190 and ATTanz_1_2G29960 and ATTanz_1_3G30260 and ATTanz_1_4G14150 and ATTanz_1_5G66040 and AtCg00070 and AtCg00080 and AtCg00220 and AtCg00270 and AtCg00300 and AtCg00550 and AtCg00560 and AtCg00570 and AtCg00580 and AtCg00690 and AtCg00700
   KEGG R09503; MetaNetX MNXR112923

1831. photosystem II, EC 1.10.3.9
   2 H2O, water [chloroplast] + 4 H+, proton [chloroplast] + 4 Photon [chloroplast] + 2 Plastoquinone-9 [chloroplast] + 0.00847227 prot_G00024 [chloroplast] + 0.00585607 prot_G00137 [chloroplast] + 0.00852701 prot_G00232 [chloroplast] + 0.0043989 prot_G00284 [chloroplast] + 0.00411388 prot_G00503 [chloroplast] + 0.00354605 prot_G00579 [chloroplast] + 0.00334461 prot_G00816 [chloroplast] + 0.00747528 prot_G01199 [chloroplast] + 0.0106338 prot_G01365 [chloroplast] + 0.0118793 prot_G01575 [chloroplast] + 0.0266649 prot_G01619 [chloroplast] + 0.0170967 prot_G01673 [chloroplast] + 0.0033811 prot_G01684 [chloroplast] + 0.0144323 prot_P56761 [chloroplast] + 0.00342562 prot_P56779 [chloroplast] + 0.00150243 prot_P56781 [chloroplast] + 0.0025454 prot_P56782 [chloroplast] + 0.00239724 prot_P56790 [chloroplast] + 0.00163125 prot_P60129 [chloroplast] + 0.00139477 prot_P61839 [chloroplast] + 0.00161446 prot_P62095 [chloroplast] + 0.00152104 prot_P62100 [chloroplast] + 0.00138054 prot_P62109 [chloroplast] + 0.00172321 prot_P62113 [chloroplast] -> O2, oxygen [chloroplast] + 4 H+, proton [thylakoidLumen] + 2 Plastoquinol-9 [chloroplast]
   Genes: ATTanz_1_CG10110 and ATTanz_1_CG10500 and ATTanz_1_CG11250 and ATTanz_1_CG11570 and ATTanz_1_1G15490 and ATTanz_1_1G42390 and ATTanz_1_1G59910 and ATTanz_1_1G70640 and ATTanz_1_2G14190 and ATTanz_1_2G29960 and ATTanz_1_3G30260 and ATTanz_1_4G14150 and ATTanz_1_5G66040 and AtCg00070 and AtCg00080 and AtCg00220 and AtCg00270 and AtCg00300 and AtCg00550 and AtCg00560 and AtCg00570 and AtCg00580 and AtCg00690 and AtCg00700
   KEGG R09503; MetaNetX MNXR112923

1832. photosystem II, EC 1.10.3.9
   2 H2O, water [chloroplast] + 4 H+, proton [chloroplast] + 4 Photon [chloroplast] + 2 Plastoquinone-9 [chloroplast] + 0.00847227 prot_G00024 [chloroplast] + 0.00585607 prot_G00137 [chloroplast] + 0.00852701 prot_G00232 [chloroplast] + 0.0043989 prot_G00284 [chloroplast] + 0.00411388 prot_G00503 [chloroplast] + 0.00354605 prot_G00579 [chloroplast] + 0.00334461 prot_G00816 [chloroplast] + 0.00747528 prot_G01199 [chloroplast] + 0.0106338 prot_G01365 [chloroplast] + 0.0118793 prot_G01575 [chloroplast] + 0.0033811 prot_G01684 [chloroplast] + 0.0266649 prot_G01696 [chloroplast] + 0.0170967 prot_G01717 [chloroplast] + 0.0144323 prot_P56761 [chloroplast] + 0.00342562 prot_P56779 [chloroplast] + 0.00150243 prot_P56781 [chloroplast] + 0.0025454 prot_P56782 [chloroplast] + 0.00239724 prot_P56790 [chloroplast] + 0.00163125 prot_P60129 [chloroplast] + 0.00139477 prot_P61839 [chloroplast] + 0.00161446 prot_P62095 [chloroplast] + 0.00152104 prot_P62100 [chloroplast] + 0.00138054 prot_P62109 [chloroplast] + 0.00172321 prot_P62113 [chloroplast] -> O2, oxygen [chloroplast] + 4 H+, proton [thylakoidLumen] + 2 Plastoquinol-9 [chloroplast]
   Genes: ATTanz_1_CG10110 and ATTanz_1_CG10590 and ATTanz_1_CG11150 and ATTanz_1_CG11570 and ATTanz_1_1G15490 and ATTanz_1_1G42390 and ATTanz_1_1G59910 and ATTanz_1_1G70640 and ATTanz_1_2G14190 and ATTanz_1_2G29960 and ATTanz_1_3G30260 and ATTanz_1_4G14150 and ATTanz_1_5G66040 and AtCg00070 and AtCg00080 and AtCg00220 and AtCg00270 and AtCg00300 and AtCg00550 and AtCg00560 and AtCg00570 and AtCg00580 and AtCg00690 and AtCg00700
   KEGG R09503; MetaNetX MNXR112923

1833. photosystem II, EC 1.10.3.9
   2 H2O, water [chloroplast] + 4 H+, proton [chloroplast] + 4 Photon [chloroplast] + 2 Plastoquinone-9 [chloroplast] + 0.00847227 prot_G00024 [chloroplast] + 0.00585607 prot_G00137 [chloroplast] + 0.00852701 prot_G00232 [chloroplast] + 0.0043989 prot_G00284 [chloroplast] + 0.00411388 prot_G00503 [chloroplast] + 0.00354605 prot_G00579 [chloroplast] + 0.00334461 prot_G00816 [chloroplast] + 0.00747528 prot_G01199 [chloroplast] + 0.0106338 prot_G01365 [chloroplast] + 0.0118793 prot_G01575 [chloroplast] + 0.0266649 prot_G01619 [chloroplast] + 0.0170967 prot_G01731 [chloroplast] + 0.0033811 prot_G01765 [chloroplast] + 0.0144323 prot_P56761 [chloroplast] + 0.00342562 prot_P56779 [chloroplast] + 0.00150243 prot_P56781 [chloroplast] + 0.0025454 prot_P56782 [chloroplast] + 0.00239724 prot_P56790 [chloroplast] + 0.00163125 prot_P60129 [chloroplast] + 0.00139477 prot_P61839 [chloroplast] + 0.00161446 prot_P62095 [chloroplast] + 0.00152104 prot_P62100 [chloroplast] + 0.00138054 prot_P62109 [chloroplast] + 0.00172321 prot_P62113 [chloroplast] -> O2, oxygen [chloroplast] + 4 H+, proton [thylakoidLumen] + 2 Plastoquinol-9 [chloroplast]
   Genes: ATTanz_1_CG10110 and ATTanz_1_CG10500 and ATTanz_1_CG11360 and ATTanz_1_CG11450 and ATTanz_1_1G15490 and ATTanz_1_1G42390 and ATTanz_1_1G59910 and ATTanz_1_1G70640 and ATTanz_1_2G14190 and ATTanz_1_2G29960 and ATTanz_1_3G30260 and ATTanz_1_4G14150 and ATTanz_1_5G66040 and AtCg00070 and AtCg00080 and AtCg00220 and AtCg00270 and AtCg00300 and AtCg00550 and AtCg00560 and AtCg00570 and AtCg00580 and AtCg00690 and AtCg00700
   KEGG R09503; MetaNetX MNXR112923

1834. photosystem II, EC 1.10.3.9
   2 H2O, water [chloroplast] + 4 H+, proton [chloroplast] + 4 Photon [chloroplast] + 2 Plastoquinone-9 [chloroplast] + 0.00847227 prot_G00024 [chloroplast] + 0.00585607 prot_G00137 [chloroplast] + 0.00852701 prot_G00232 [chloroplast] + 0.0043989 prot_G00284 [chloroplast] + 0.00411388 prot_G00503 [chloroplast] + 0.00354605 prot_G00579 [chloroplast] + 0.00334461 prot_G00816 [chloroplast] + 0.00747528 prot_G01199 [chloroplast] + 0.0106338 prot_G01365 [chloroplast] + 0.0118793 prot_G01575 [chloroplast] + 0.0266649 prot_G01619 [chloroplast] + 0.0033811 prot_G01722 [chloroplast] + 0.0167511 prot_G01767 [chloroplast] + 0.0144323 prot_P56761 [chloroplast] + 0.00342562 prot_P56779 [chloroplast] + 0.00150243 prot_P56781 [chloroplast] + 0.0025454 prot_P56782 [chloroplast] + 0.00239724 prot_P56790 [chloroplast] + 0.00163125 prot_P60129 [chloroplast] + 0.00139477 prot_P61839 [chloroplast] + 0.00161446 prot_P62095 [chloroplast] + 0.00152104 prot_P62100 [chloroplast] + 0.00138054 prot_P62109 [chloroplast] + 0.00172321 prot_P62113 [chloroplast] -> O2, oxygen [chloroplast] + 4 H+, proton [thylakoidLumen] + 2 Plastoquinol-9 [chloroplast]
   Genes: ATTanz_1_CG10110 and ATTanz_1_CG10500 and ATTanz_1_CG11350 and ATTanz_1_CG11460 and ATTanz_1_1G15490 and ATTanz_1_1G42390 and ATTanz_1_1G59910 and ATTanz_1_1G70640 and ATTanz_1_2G14190 and ATTanz_1_2G29960 and ATTanz_1_3G30260 and ATTanz_1_4G14150 and ATTanz_1_5G66040 and AtCg00070 and AtCg00080 and AtCg00220 and AtCg00270 and AtCg00300 and AtCg00550 and AtCg00560 and AtCg00570 and AtCg00580 and AtCg00690 and AtCg00700
   KEGG R09503; MetaNetX MNXR112923

Subsystem: Lightreactions